One subsystem of Rhodosporidium toruloides-GEM_v1.3.0 (ranaabarghout/kinGEMs), a genome-scale metabolic model of Rhodotorula toruloides NP11: 9 reactions and 5 genes.
The model file names no subsystems; reactions are grouped by the subsystem or pathway that their identifiers have in BiGG, VMH, KEGG or MetaCyc, so a group may be only a fragment of its pathway.

reaction | equation | compartment | EC | gene rule | PMID
4-hydroxy-L-threonine synthase | 4-(phosphonooxy)-L-threonine + H2O -> 4-hydroxy-L-threonine + phosphate | cytoplasm | 4.2.3.1 | RHTO_03928 | -
phosphoserine transaminase | 3-phospho-hydroxypyruvate + L-glutamate -> 2-oxoglutarate + 3-phospho-serine | cytoplasm | 2.6.1.52 | RHTO_03027 | -
pyridoxamine 5'-phosphate oxidase | H2O + oxygen + pyridoxamine 5'-phosphate -> ammonium + hydrogen peroxide + pyridoxal 5'-phosphate | cytoplasm | 1.4.3.5 | RHTO_03660 | -
pyridoxine oxidase | oxygen + pyridoxine -> hydrogen peroxide + pyridoxal | cytoplasm | 1.4.3.5 | RHTO_03660 | -
pyridoxal oxidase | ammonium + 2 H2O + 0.5 oxygen + pyridoxal -> 2 hydrogen peroxide + pyridoxamine | cytoplasm | 1.4.3.5 | RHTO_03660 | -
threonine synthase | H2O + O-phospho-L-homoserine -> L-threonine + phosphate | cytoplasm | 4.2.3.1 | RHTO_03928 | -
pyridoxine kinase | ATP + pyridoxine -> ADP + H+ + pyridoxine 5'-phosphate | cytoplasm | 2.7.1.35 | RHTO_07984 | -
pyridoxine 5'-phosphate oxidase | oxygen + pyridoxine 5'-phosphate -> hydrogen peroxide + pyridoxal 5'-phosphate | cytoplasm | 1.4.3.5 | RHTO_03660 | -
Pyridoxine:NADP+ 4-oxidoreductase | NADP(+) + pyridoxine -> H+ + NADPH + pyridoxal | cytoplasm | 1.1.1.65 | RHTO_00556 | -

Genes: RHTO_03928, RHTO_03027, RHTO_03660, RHTO_07984, RHTO_00556

Subsystem: Vitamin B6 metabolism